One subsystem of 2702.442 (emmamglass/bacterialvaginosis_interactions), a genome-scale metabolic model of Gardnerella vaginalis: 15 reactions and 12 genes.
The model file names no subsystems; reactions are grouped by the subsystem or pathway that their identifiers have in BiGG, VMH, KEGG or MetaCyc, so a group may be only a fragment of its pathway.
Gene identifiers with a prefix, such as gvg:HMPREF0421_20704, appear to be sequence matches in KEGG and can belong to other species.

1. HPROa, EC 1.5.1.2
   trans-4-Hydroxy-L-proline + NAD ⇌ 3-Hydroxy-L-1-pyrroline-5-carboxylate + NADH + 2 H+  (cytosol)
   Genes: gvg:HMPREF0421_20704

2. L-hydroxyproline dehydrogenase (NADP), EC 1.5.1.2
   NADP + trans-4-Hydroxy-L-proline ⇌ NADPH + 2 H+ + 3-Hydroxy-L-1-pyrroline-5-carboxylate  (cytosol)
   Genes: gvg:HMPREF0421_20704

3. 4-Guanidinobutanamide amidohydrolase, EC 3.5.1.4
   4-Guanidinobutanamide + H2O → 4-Guanidinobutanoate + NH3  (cytosol)
   Genes: vei:Veis_0353 or lagg:B0E33_10030

4. rxn05124, EC 1.4.3.-, 1.4.3.M3
   gamma-L-Glutamylputrescine + H2O + O2 → gamma-glutamyl-gamma-butyraldehyde + H2O2 + NH3  (cytosol)
   Genes: bac:BamMC406_5161

5. Ornithine Decarboxylase, EC 4.1.1.17
   Ornithine + H+ → Putrescine + CO2  (cytosol)
   Genes: nsh:GXM_10276

6. Acetyl-Coa:Putrescine N-Acetyltransferase, EC 2.3.1.57
   Acetyl-CoA + Putrescine → N-Acetylputrescine + CoA + H+  (cytosol)
   Genes: frf:LO80_03075

7. L-erythro-4-Hydroxyglutamate:2-oxoglutarate aminotransferase, EC 2.6.1.1, 2.6.1.23
   (2S,4R)-2-amino-4-hydroxypentanedioate + 2-Oxoglutarate ⇌ (2R)-2-hydroxy-4-oxopentanedioate + L-Glutamate  (cytosol)
   Genes: gvh:HMPREF9231_1230

8. Amino-Acid N-Acetyltransferase, EC 2.3.1.1
   Acetyl-CoA + L-Glutamate → N-Acetyl-L-glutamate + CoA + H+  (cytosol)
   Genes: cig:E7741_00380

9. ATP-L-glutamate 5-phosphotransferase, EC 2.7.2.11
   ATP + L-Glutamate ⇌ ADP + L-Glutamyl 5-phosphate  (cytosol)
   Genes: gvg:HMPREF0421_20324

10. Glutamate-5-Semialdehyde Dehydrogenase, Glyoxysome, EC 1.2.1.41
   L-Glutamyl 5-phosphate + NADPH + H+ → L-Glutamate5-semialdehyde + NADP + Phosphate  (cytosol)
   Genes: gvh:HMPREF9231_0705

11. L-Ornithine:2-oxo-acid aminotransferase, EC 2.6.1.13
   2-Oxoglutarate + Ornithine ⇌ L-Glutamate + L-Glutamate5-semialdehyde  (cytosol)

12. L-Ornithine Ammonia-Lyase (Cyclizing; L-Proline-Forming), EC 4.3.1.12
   Ornithine → L-Proline + NH3  (cytosol)
   Genes: car:cauri_1343

13. 1-pyrroline-5-carboxylate reductase, EC 1.5.1.2
   L-Proline + NADP ⇌ 1-Pyrroline-5-carboxylate + NADPH + 2 H+  (cytosol)
   Genes: gvg:HMPREF0421_20704

14. 1-pyrroline-5-carboxylate reductase, EC 1.5.1.2
   NAD + L-Proline ⇌ NADH + 2 H+ + 1-Pyrroline-5-carboxylate  (cytosol)
   Genes: gvg:HMPREF0421_20704

15. Proline Racemase, EC 5.1.1.4
   L-Proline → D-Proline  (cytosol)
   Genes: hdi:HDIA_0807

Subsystem: Arginine and proline metabolism